AGORA2 Escherichia coli DEC3A: Drug metabolism (part 1 of 2)
Organism: Escherichia coli DEC3A
184 reactions and 4 genes.

1. 1-hydroxy S-ibuprofen beta-glucuronidase (1HIBUP_S_GLCAASE)
   1-hydroxy S-ibuprofen-glucuronide + H2O → 1-hydroxy S-ibuprofen + D-glucuronate + H+  (cytosol)
   Genes: 868143.3.2187_56.peg or 868143.3.2188_56.peg

2. 1-OH-midazolam-glucuronide beta-glucuronidase (1HMDGLUC_GLCAASE)
   1-OH-midazolam-glucuronide + H2O → 1-OH-midazolam + D-glucuronate  (cytosol)
   Genes: 868143.3.2187_56.peg or 868143.3.2188_56.peg

3. 2-hydroxy-atorvastatin-acyl-glucuronide beta-glucuronidase (2HATVACIDGLUC_GLCAASE)
   2-hydroxy-atorvastatin-acyl-glucuronide + H2O → 2-hydroxy-atorvastatin-acid / ortho-hydroxy-atorvastatin acid + D-glucuronate + H+  (cytosol)
   Genes: 868143.3.2187_56.peg or 868143.3.2188_56.peg

4. 2-hydroxy-atorvastatin-lactone-glucuronide beta-glucuronidase (2HATVLACGLUC_GLCAASE)
   2-hydroxy-atorvastatin-lactone-glucuronide + H2O → 2-hydroxy-atorvastatin-lactone / ortho-hydroxy-atorvastatin lactone + D-glucuronate  (cytosol)
   Genes: 868143.3.2187_56.peg or 868143.3.2188_56.peg

5. 2-hydroxy-S-ibuprofen beta-glucuronidase (2HIBUP_S_GLCAASE)
   2-hydroxy S-ibuprofen-glucuronide + H2O → 2-hydroxy-S-ibuprofen + D-glucuronate + H+  (cytosol)
   Genes: 868143.3.2187_56.peg or 868143.3.2188_56.peg

6. 2-Hydroxy Carbamazepine Glucuronide beta-glucuronidase (2OH_CBZ_GLC_GLCAASE)
   2-Hydroxy Carbamazepine Glucuronide + H2O → 2-Hydroxycarbamazepine + D-glucuronate  (cytosol)
   Genes: 868143.3.2187_56.peg or 868143.3.2188_56.peg

7. 2-Hydroxymetronidazole Glucuronide beta-glucuronidase (2OH_MTZ_GLC_GLCAASE)
   2-Hydroxymetronidazole Glucuronide + H2O → 2-Hydroxymetronidazole + D-glucuronate  (cytosol)
   Genes: 868143.3.2187_56.peg or 868143.3.2188_56.peg

8. 3-hydroxy S-ibuprofen beta-glucuronidase (3HIBUP_S_GLCAASE)
   3-hydroxy S-ibuprofen-glucuronide + H2O → 3-hydroxy S-ibuprofen + D-glucuronate + H+  (cytosol)
   Genes: 868143.3.2187_56.peg or 868143.3.2188_56.peg

9. 3-Hydroxy Carbamazepine Glucuronide beta-glucuronidase (3OH_CBZ_GLC_GLCAASE)
   3-Hydroxy Carbamazepine Glucuronide + H2O → 3-Hydroxycarbamazepine + D-glucuronate  (cytosol)
   Genes: 868143.3.2187_56.peg or 868143.3.2188_56.peg

10. 3-Hydroxydesloratadine Glucuronide beta-glucuronidase (3OH_DLOR_GLC_GLCAASE)
   3-Hydroxydesloratadine Glucuronide + H2O → 3-Hydroxydesloratadine + D-glucuronate  (cytosol)
   Genes: 868143.3.2187_56.peg or 868143.3.2188_56.peg

11. 3-Hydroxy N-Desethylamiodarone Glucuronide (3-Hydroxy_MDEA_Glc) (M15) beta-glucuronidase (3OH_MDEA_GLC_GLCAASE)
   3-Hydroxy N-Desethylamiodarone Glucuronide (3-Hydroxy_MDEA_Glc) (M15) + H2O → 3-Hydroxy N-Desethylamiodarone (3-Hydroxy_MDEA) (M8) + D-glucuronate  (cytosol)
   Genes: 868143.3.2187_56.peg or 868143.3.2188_56.peg

12. 3-Hydroxymorphinan O-Glucuronide beta-glucuronidase (3OH_MXN_GLC_GLCAASE)
   3-Hydroxymorphinan O-Glucuronide + H2O → 3-Hydroxymorphinan + D-glucuronate  (cytosol)
   Genes: 868143.3.2187_56.peg or 868143.3.2188_56.peg

13. 4-Dehydroxytempol 1-O-Glucuronide beta-glucuronidase (4DH_TPNO_1GLC_GLCAASE)
   4-Dehydroxytempol 1-O-Glucuronide + H2O → 4-Dehydroxytempol + D-glucuronate + H+  (cytosol)
   Genes: 868143.3.2187_56.peg or 868143.3.2188_56.peg

14. 4-OH-midazolam-glucuronide beta-glucuronidase (4HMDGLUC_GLCAASE)
   4-OH-midazolam-glucuronide + H2O → 4-OH-midazolam + D-glucuronate  (cytosol)
   Genes: 868143.3.2187_56.peg or 868143.3.2188_56.peg

15. 4-Hydroxydiclofenac Glucuronide beta-glucuronidase (4OH_DCF_GLC_GLCAASE)
   4-Hydroxydiclofenac Glucuronide + H2O → 4-Hydroxydiclofenac + D-glucuronate + H+  (cytosol)
   Genes: 868143.3.2187_56.peg or 868143.3.2188_56.peg

16. 4-Hydroxybenzyl Ketoprofen Glucuronide beta-glucuronidase (4OH_KP_GLC_GLCAASE)
   4-Hydroxybenzyl Ketoprofen Glucuronide + H2O → 4-Hydroxybenzyl Ketoprofen + D-glucuronate + H+  (cytosol)
   Genes: 868143.3.2187_56.peg or 868143.3.2188_56.peg

17. 4-Hydroxy Levamisole Glucuronide beta-glucuronidase (4OH_LEVOLE_GLC_GLCAASE)
   4-Hydroxy Levamisole Glucuronide + H2O → 4-Hydroxy Levamisole (M1) + D-glucuronate  (cytosol)
   Genes: 868143.3.2187_56.peg or 868143.3.2188_56.peg

18. 4-Hydroxymethamphetamine Glucuronide beta-glucuronidase (4OH_METH_GLC_GLCAASE)
   4-Hydroxymethamphetamine Glucuronide + H2O → 4-Hydroxymethamphetamine + D-glucuronate + H+  (cytosol)
   Genes: 868143.3.2187_56.peg or 868143.3.2188_56.peg

19. 4-Hydroxypropranolol Glucuronide beta-glucuronidase (4OH_PROPL_GLC_GLCAASE)
   4-Hydroxypropranolol Glucuronide + H2O → 4-Hydroxypropanolol + D-glucuronate  (cytosol)
   Genes: 868143.3.2187_56.peg or 868143.3.2188_56.peg

20. 4-Hydroxy Triazolam Glucuronide beta-glucuronidase (4OH_TRZ_GLC_GLCAASE)
   4-Hydroxy Triazolam Glucuronide + H2O → 4-Hydroxytriazolam + D-glucuronate  (cytosol)
   Genes: 868143.3.2187_56.peg or 868143.3.2188_56.peg

21. 4-Hydroxyvoriconazole Glucuronide beta-glucuronidase (4OH_VCZ_GLC_GLCAASE)
   4-Hydroxyvoriconazole Glucuronide + H2O → 4-Hydroxyvoriconazole + D-glucuronate + H+  (cytosol)
   Genes: 868143.3.2187_56.peg or 868143.3.2188_56.peg

22. 5-hydroxy-fluvastatin-glucuronide beta-glucuronidase (5OHFVSGLU_GLCAASE)
   5-hydroxy-fluvastatin-glucuronide + H2O → 5-hydroxy-fluvastatin + D-glucuronate  (cytosol)
   Genes: 868143.3.2187_56.peg or 868143.3.2188_56.peg

23. 5-Hydroxy-Sulfapyridine-O-Glucuronide beta-glucuronidase (5OH_SULFP_GLC_GLCAASE)
   5-Hydroxy-Sulfapyridine-O-Glucuronide + H2O → 5-Hydroxy-Sulfapyridine + D-glucuronate + H+  (cytosol)
   Genes: 868143.3.2187_56.peg or 868143.3.2188_56.peg

24. 6-beta-OH-gliclazide-glucuronide beta-glucuronidase (6BHGLZGLC_GLCAASE)
   6-beta-OH-gliclazide-glucuronide + H2O → 6-beta-OH-gliclazide + D-glucuronate  (cytosol)
   Genes: 868143.3.2187_56.peg or 868143.3.2188_56.peg

25. 6-hydroxy-fluvastatin-glucuronide beta-glucuronidase (6OHFVSGLU_GLCAASE)
   6-hydroxy-fluvastatin-glucuronide + H2O → 6-hydroxy-fluvastatin + D-glucuronate  (cytosol)
   Genes: 868143.3.2187_56.peg or 868143.3.2188_56.peg

26. 7-beta-OH-gliclazide beta-glucuronidase (7BHGLZ_GLCAASE)
   7-beta-OH-gliclazide-glucuronide + H2O → 7-beta-OH-gliclazide + D-glucuronate  (cytosol)
   Genes: 868143.3.2187_56.peg or 868143.3.2188_56.peg

27. 7-hydroxy-Efavirenz Glucuronide beta-glucuronidase (7OH_EFV_GLC_GLCAASE)
   7-hydroxy-Efavirenz Glucuronide + H2O → 7-hydroxy-Efavirenz + D-glucuronate + H+  (cytosol)
   Genes: 868143.3.2187_56.peg or 868143.3.2188_56.peg

28. 8 14-Dihydroxyefavirenz Glucuronide beta-glucuronidase (814DIOH_EFV_GLC_GLCAASE)
   8,14-Dihydroxyefavirenz Glucuronide + H2O → 8,14-Dihydroxyefavirenz + D-glucuronate + H+  (cytosol)
   Genes: 868143.3.2187_56.peg or 868143.3.2188_56.peg

29. 8-hydroxy-Efavirenz Glucuronide beta-glucuronidase (8OH_EFV_GLC_GLCAASE)
   8-hydroxy-Efavirenz Glucuronide + H2O → 8-hydroxy-Efavirenz + D-glucuronate + H+  (cytosol)
   Genes: 868143.3.2187_56.peg or 868143.3.2188_56.peg

30. 5-aminosalicylic acid acetylation (AC5ASAc)
   5-Aminosalicylic Acid (Mesalamine) + Acetyl-CoA → N-Acetyl-5-Aminosalicylic Acid + CoA  (cytosol)
   Genes: 868143.3.506_48.peg

31. Acetaminophen glucuronide beta-glucuronidase (ACMPGLU_GLCAASE)
   Acetaminophen glucuronide + H2O → acetaminophen/ paracetamol + D-glucuronate  (cytosol)
   Genes: 868143.3.2187_56.peg or 868143.3.2188_56.peg

32. Acetaminophen Glucuronide beta-glucuronidase (ACMP_GLC_GLCAASE)
   Acetaminophen Glucuronide + H2O → acetaminophen/ paracetamol + D-glucuronate  (cytosol)
   Genes: 868143.3.2187_56.peg or 868143.3.2188_56.peg

33. Acetyl 4-Aminobenzoylglycine Glucuronide beta-glucuronidase (AC_AMN_B_GLY_GLC_GLCAASE)
   Acetyl 4-Aminobenzoylglycine Glucuronide + H2O → Acetyl 4-Aminobenzoylglycine + D-glucuronate  (cytosol)
   Genes: 868143.3.2187_56.peg or 868143.3.2188_56.peg

34. Glycerone Phosphate Phosphohydrolase (Fostamatinib), periplasmatic (ALKP_R788epp)
   O2 [periplasm] + R788 (Fostamatinib) [periplasm] → CO2 [periplasm] + H+ [cytosol] + phosphate [cytosol] + R406 [periplasm]

35. 4-Hydroxyalprazolam Glucuronide beta-glucuronidase (ALPZ_4OH_GLC_GLCAASE)
   4-Hydroxyalprazolam Glucuronide + H2O → 4-Hydroxyalprazolam + D-glucuronate  (cytosol)
   Genes: 868143.3.2187_56.peg or 868143.3.2188_56.peg

36. Alpha-Hydroxyalprazolam Glucuronide beta-glucuronidase (ALPZ_AOH_GLC_GLCAASE)
   Alpha-Hydroxyalprazolam Glucuronide + H2O → Alpha-Hydroxyalprazolam + D-glucuronate  (cytosol)
   Genes: 868143.3.2187_56.peg or 868143.3.2188_56.peg

37. Desmethylalfentanil Glucuronide (AM14 Glucuronide) beta-glucuronidase (AM14_GLC_GLCAASE)
   Desmethylalfentanil Glucuronide (AM14 Glucuronide) + H2O → Desmethylalfentanil (AM14) + D-glucuronate + H+  (cytosol)
   Genes: 868143.3.2187_56.peg or 868143.3.2188_56.peg

38. AM1c-glucuronide (cyclosporine) beta-glucuronidase (AM1CGLC_GLCAASE)
   AM1c-glucuronide (cyclosporine) + H2O → AM1c (cyclosporine) + D-glucuronate  (cytosol)
   Genes: 868143.3.2187_56.peg or 868143.3.2188_56.peg

39. N-(4-Hydroxyphenyl)Propanamide Glucuronide (AM5 Glucuronide) beta-glucuronidase (AM5_GLC_GLCAASE)
   N-(4-Hydroxyphenyl)Propanamide Glucuronide (AM5 Glucuronide) + H2O → N-(4-Hydroxyphenyl)Propanamide (AM5) + D-glucuronate + H+  (cytosol)
   Genes: 868143.3.2187_56.peg or 868143.3.2188_56.peg

40. Desmethylnoralfentanil Glucuronide (AM6 Glucuronide) beta-glucuronidase (AM6_GLC_GLCAASE)
   Desmethylnoralfentanil Glucuronide (AM6 Glucuronide) + H2O → Desmethylnoralfentanil (AM6) + D-glucuronate + H+  (cytosol)
   Genes: 868143.3.2187_56.peg or 868143.3.2188_56.peg

41. Carboxylamiodarone Glucuronide (M19) beta-glucuronidase (AMIO_C_GLC_GLCAASE)
   Carboxylamiodarone Glucuronide (M19) + H2O → Carboxylamiodarone (M12) + D-glucuronate + H+  (cytosol)
   Genes: 868143.3.2187_56.peg or 868143.3.2188_56.peg

42. Amiodarone Glucuronide (M16) beta-glucuronidase (AMIO_GLC_GLCAASE)
   Amiodarone Glucuronide (M16) + H2O → Amiodarone + D-glucuronate + H+  (cytosol)
   Genes: 868143.3.2187_56.peg or 868143.3.2188_56.peg

43. Amantadine M6 Glucuronide beta-glucuronidase (AMNTD_M6_GLC_GLCAASE)
   Amantadine M6 Glucuronide + H2O → Oxidation Product Of M3 M6 + D-glucuronate  (cytosol)
   Genes: 868143.3.2187_56.peg or 868143.3.2188_56.peg

44. 4-Aminobenzoylglycine Glucuronide beta-glucuronidase (AMN_B_GLY_GLC_GLCAASE)
   4-Aminobenzoylglycine Glucuronide + H2O → 4-Aminobenzoylglycine + D-glucuronate  (cytosol)
   Genes: 868143.3.2187_56.peg or 868143.3.2188_56.peg

45. atorvastatin-acyl-glucuronide / G2 beta-glucuronidase (ATVACYLGLUC_GLCAASE)
   atorvastatin-acyl-glucuronide / G2 → atorvastatin-lactone + D-glucuronate  (cytosol)
   Genes: 868143.3.2187_56.peg or 868143.3.2188_56.peg

46. atorvastatin-ether-glucuronide -G1 beta-glucuronidase (ATVETHGLUC_GLCAASE)
   atorvastatin-ether-glucuronide -G1 + 2 H2O → atorvastatin-acid + 2 D-glucuronate  (cytosol)
   Genes: 868143.3.2187_56.peg or 868143.3.2188_56.peg

47. atorvastatin-lactone-ether-glucuronide / G3 beta-glucuronidase (ATVLACGLUC_GLCAASE)
   atorvastatin-lactone-ether-glucuronide / G3 + H2O → atorvastatin-lactone + D-glucuronate  (cytosol)
   Genes: 868143.3.2187_56.peg or 868143.3.2188_56.peg

48. Bis-(P-Hydroxy-Phenyl)-Pyridyl-2-Methane Glucuronide beta-glucuronidase (BHPM_GLC_GLCAASE)
   Bis-(P-Hydroxy-Phenyl)-Pyridyl-2-Methane Glucuronide + H2O → (Bis-(P-Hydroxyphenyl)-Pyridyl-2-Methane + D-glucuronate + H+  (cytosol)
   Genes: 868143.3.2187_56.peg or 868143.3.2188_56.peg

49. BILR M10 beta-glucuronidase (BILR_M10_GLCAASE)
   BILR M10 + H2O → BILR 355 + D-glucuronate + H+  (cytosol)
   Genes: 868143.3.2187_56.peg or 868143.3.2188_56.peg

50. BILR M12 beta-glucuronidase (BILR_M12_GLCAASE)
   BILR M12 + H2O → BILR M7 + D-glucuronate + H+  (cytosol)
   Genes: 868143.3.2187_56.peg or 868143.3.2188_56.peg

51. BILR M15 beta-glucuronidase (BILR_M15_GLCAASE)
   BILR M15 + H2O → BILR M14 + D-glucuronate + H+  (cytosol)
   Genes: 868143.3.2187_56.peg or 868143.3.2188_56.peg

52. BILR M16 beta-glucuronidase (BILR_M16_GLCAASE)
   BILR M16 + H2O → BILR 355 + D-glucuronate + H+  (cytosol)
   Genes: 868143.3.2187_56.peg or 868143.3.2188_56.peg

53. Bosentan Glucuronide beta-glucuronidase (BSN_GLC_GLCAASE)
   Bosentan Glucuronide + H2O → Bosentan + D-glucuronate + H+  (cytosol)
   Genes: 868143.3.2187_56.peg or 868143.3.2188_56.peg

54. Benzoic Acid Glucuronide beta-glucuronidase (BZ_GLC_GLCAASE)
   Benzoic Acid Glucuronide + H2O → benzoate + D-glucuronate + H+  (cytosol)
   Genes: 868143.3.2187_56.peg or 868143.3.2188_56.peg

55. Chloramphenicol Microbiota nitroreduction, periplasmatic (CAP_NRepp)
   Chloramphenicol [periplasm] + H+ [cytosol] + NADPH [cytosol] ⇌ H2O [cytosol] + NADP+ [cytosol] + Nitrosochloramphenicol [periplasm]

56. S-carboxy ibuprofen beta-glucuronidase (CARIBUP_S_GLCAASE)
   S-carboxy ibuprofen glucuronide + H2O → S-carboxy ibuprofen + D-glucuronate + H+  (cytosol)
   Genes: 868143.3.2187_56.peg or 868143.3.2188_56.peg

57. Carbamazepine Glucuronide beta-glucuronidase (CBZ_GLC_GLCAASE)
   Carbamazepine Glucuronide + H2O → Carbamazepine + D-glucuronate  (cytosol)
   Genes: 868143.3.2187_56.peg or 868143.3.2188_56.peg

58. Cytochrome Cbb3 oxidase (Ubiquinol), periplasmatic (CCOuqpp)
   4 H+ [cytosol] + 0.5 O2 [cytosol] + Ubiquinol-8 [cytosol] → H2O [cytosol] + 4 H+ [periplasm] + Ubiquinone-8 [cytosol]

59. CD6168 Glucuronide beta-glucuronidase (CD6168_GLC_GLCAASE)
   CD6168 Glucuronide + H2O → CD6168 + D-glucuronate + 2 H+  (cytosol)
   Genes: 868143.3.2187_56.peg or 868143.3.2188_56.peg

60. Chloramphenicol 3-Glucuronide beta-glucuronidase (CHLPHNCL_GLC_GLCAASE)
   Chloramphenicol 3-Glucuronide + H2O → Chloramphenicol + D-glucuronate  (cytosol)
   Genes: 868143.3.2187_56.peg or 868143.3.2188_56.peg

61. Carboxycelecoxib Glucuronide beta-glucuronidase (CLCXB_C_GLC_GLCAASE)
   Carboxycelecoxib Glucuronide + H2O → Carboxycelecoxib + D-glucuronate + H+  (cytosol)
   Genes: 868143.3.2187_56.peg or 868143.3.2188_56.peg

62. Celecoxib Glucuronide beta-glucuronidase (CLCXB_GLC_GLCAASE)
   Celecoxib Glucuronide + H2O → Celecoxib + D-glucuronate  (cytosol)
   Genes: 868143.3.2187_56.peg or 868143.3.2188_56.peg

63. Clopidogrel Acyl-Beta-D-Glucuronide beta-glucuronidase (CLOBI_GLC_GLCAASE)
   Clopidogrel Acyl-Beta-D-Glucuronide + H2O → Clopidogrel Carboxylic Acid + D-glucuronate  (cytosol)
   Genes: 868143.3.2187_56.peg or 868143.3.2188_56.peg

64. cerivastatin-M1-glucuronide beta-glucuronidase (CVM1GLUC_GLCAASE)
   cerivastatin-M1-glucuronide + H2O → cerivastatin-M1 + D-glucuronate  (cytosol)
   Genes: 868143.3.2187_56.peg or 868143.3.2188_56.peg

65. cerivastatin-M23-glucuronide beta-glucuronidase (CVM23GLUC_GLCAASE)
   cerivastatin-M23-glucuronide + H2O → cerivastatin-M23 + D-glucuronate  (cytosol)
   Genes: 868143.3.2187_56.peg or 868143.3.2188_56.peg

66. Clonazepam Microbiota nitroreduction, periplasmatic (CZP_NRepp)
   Clonazepam [periplasm] + 3 H+ [cytosol] + 3 NADPH [cytosol] ⇌ 7-Aminoclonazepam [periplasm] + 2 H2O [cytosol] + 3 NADP+ [cytosol]

67. Deaminated Amiodarone Glucuronide (M14) beta-glucuronidase (DAA_GLC_GLCAASE)
   Deaminated Amiodarone Glucuronide (M14) + H2O → Deaminated Amiodarone (M5) + D-glucuronate  (cytosol)
   Genes: 868143.3.2187_56.peg or 868143.3.2188_56.peg

68. Diclofenac Acyl Glucuronide beta-glucuronidase (DCF_GLC_GLCAASE)
   Diclofenac Acyl Glucuronide + H2O → Diclofenac + D-glucuronate + H+  (cytosol)
   Genes: 868143.3.2187_56.peg or 868143.3.2188_56.peg

69. Di-N-Desethylamiodarone Glucuronide Conjugate (DDEA_Glc) beta-glucuronidase (DDEA_GLC_GLCAASE)
   Di-N-Desethylamiodarone Glucuronide Conjugate (DDEA_Glc) + H2O → Di-N-Desethylamiodarone (DDEA) + D-glucuronate  (cytosol)
   Genes: 868143.3.2187_56.peg or 868143.3.2188_56.peg

70. Desmethylastemozole Glucuronide beta-glucuronidase (DES_ASTZL_GLC_GLCAASE)
   Desmethylastemozole Glucuronide + H2O → Desmethylastemizole + D-glucuronate  (cytosol)
   Genes: 868143.3.2187_56.peg or 868143.3.2188_56.peg

71. Digoxin 16-Glucuronide beta-glucuronidase (DIGOXIN_GLC_GLCAASE)
   Digoxin 16-Glucuronide + H2O → Digoxin + D-glucuronate + H+  (cytosol)
   Genes: 868143.3.2187_56.peg or 868143.3.2188_56.peg

72. Deleobuvir Glucuronide beta-glucuronidase (DLB_GLC_GLCAASE)
   Deleobuvir Glucuronide + H2O → Deleobuvir + D-glucuronate + 2 H+  (cytosol)
   Genes: 868143.3.2187_56.peg or 868143.3.2188_56.peg

73. Donepezil Metabolite M11 beta-glucuronidase (DNPZ_M11_GLCAASE)
   Donepezil Metabolite M11 + H2O → 6-O-Desmethyldonepezil + D-glucuronate  (cytosol)
   Genes: 868143.3.2187_56.peg or 868143.3.2188_56.peg

74. Donepezil Metabolite M12 beta-glucuronidase (DNPZ_M12_GLCAASE)
   Donepezil Metabolite M12 + H2O → 5-O-Desmethyl Donepezil + D-glucuronate  (cytosol)
   Genes: 868143.3.2187_56.peg or 868143.3.2188_56.peg

75. Donepezil Metabolite M13 beta-glucuronidase (DNPZ_M13_GLCAASE)
   Donepezil Metabolite M13 + H2O → Donepezil Metabolite M9 + D-glucuronate  (cytosol)
   Genes: 868143.3.2187_56.peg or 868143.3.2188_56.peg

76. Donepezil Metabolite M14 beta-glucuronidase (DNPZ_M14_GLCAASE)
   Donepezil Metabolite M14 + H2O → Donepezil Metabolite M9 + D-glucuronate  (cytosol)
   Genes: 868143.3.2187_56.peg or 868143.3.2188_56.peg

77. Etravarine Dihydroxylated Glucuronide beta-glucuronidase (DOH_ETR_GLC_GLCAASE)
   Etravarine Dihydroxylated Glucuronide + H2O → Etravarine Dihydroxylated (M4, M5, M6) + D-glucuronate + H+  (cytosol)
   Genes: 868143.3.2187_56.peg or 868143.3.2188_56.peg

78. Dihydroxyvoriconazole Glucuronide beta-glucuronidase (DOH_VCZ_GLC_GLCAASE)
   Dihydroxyvoriconazole Glucuronide + H2O → Dihydroxyvoriconazole + D-glucuronate + H+  (cytosol)
   Genes: 868143.3.2187_56.peg or 868143.3.2188_56.peg

79. Dextrorphan O-Glucuronide beta-glucuronidase (DXO_GLC_GLCAASE)
   Dextrorphan O-Glucuronide + H2O → Dextrorphan + D-glucuronate + H+  (cytosol)
   Genes: 868143.3.2187_56.peg or 868143.3.2188_56.peg

80. Efavirenz Glucuronide beta-glucuronidase (EFV_GLC_GLCAASE)
   Efavirenz Glucuronide + H2O → Efavirenz + D-glucuronate + H+  (cytosol)
   Genes: 868143.3.2187_56.peg or 868143.3.2188_56.peg

81. Eltrombopag Glucuronide (M2) beta-glucuronidase (ELTR_GLC_GLCAASE)
   Eltrombopag Glucuronide (M2) + H2O → Eltrombopag + D-glucuronate + H+  (cytosol)
   Genes: 868143.3.2187_56.peg or 868143.3.2188_56.peg

82. Eltrombopag M4 (Glucuronide Conjugate) beta-glucuronidase (ELTR_M4_GLCAASE)
   Eltrombopag M4 (Glucuronide Conjugate) + H2O → D-glucuronate + H+ + Sb_Y (Intermediate Of M4)  (cytosol)
   Genes: 868143.3.2187_56.peg or 868143.3.2188_56.peg

83. Estradiol-17-glucuronide beta-glucuronidase (ESTRADIOLGLC_GLCAASE)
   17beta-estradiol 3-glucosiduronic acid + H2O → Estradiol c + D-glucuronate + H+  (cytosol)
   Genes: 868143.3.2187_56.peg or 868143.3.2188_56.peg

84. Estriol-16-glucuronide beta-glucuronidase (ESTRIOLGLC_GLCAASE)
   16-Glucuronide-estriol + H2O → Estriol c + D-glucuronate + H+  (cytosol)
   Genes: 868143.3.2187_56.peg or 868143.3.2188_56.peg

85. Estrone-3-glucuronide beta-glucuronidase (ESTRONEGLC_GLCAASE)
   estrone 3-glucosiduronic acid + H2O → Estrone cytosol + D-glucuronate + H+  (cytosol)
   Genes: 868143.3.2187_56.peg or 868143.3.2188_56.peg

86. Ezetimibe Glucuronide beta-glucuronidase (EZTMB_GLC_GLCAASE)
   Ezetimibe Glucuronide + H2O → Ezetimibe + D-glucuronate  (cytosol)
   Genes: 868143.3.2187_56.peg or 868143.3.2188_56.peg

87. Cytosine Deaminase (5-Fluorocytosine) (FCSND)
   5-Fluorocytosine + H2O + H+ → 5-Fluorouracil + Ammonium  (cytosol)
   Genes: 868143.3.314.peg

88. Cytosine Deaminase (5-Fluorocytosine), periplasmatic (FCSNDepp)
   5-Fluorocytosine + H2O + H+ → 5-Fluorouracil + Ammonium  (periplasm)

89. fluvstatin-glucuronide beta-glucuronidase (FVSGLUC_GLCAASE)
   fluvstatin-glucuronide + H2O → fluvastatin + D-glucuronate  (cytosol)
   Genes: 868143.3.2187_56.peg or 868143.3.2188_56.peg

90. des-isopropyl-dihydro-fluvastatin-tetranor-glucuronide beta-glucuronidase (FVSTETGLU_GLCAASE)
   des-isopropyl-dihydro-fluvastatin-tetranor-glucuronide + H2O → des-isopropyl-dihydro-fluvastatin-tetranor + D-glucuronate  (cytosol)
   Genes: 868143.3.2187_56.peg or 868143.3.2188_56.peg

91. Galantamine Glucuronide beta-glucuronidase (GLTMN_GLC_GLCAASE)
   Galantamine Glucuronide + H2O → D-glucuronate + Galantamine  (cytosol)
   Genes: 868143.3.2187_56.peg or 868143.3.2188_56.peg

92. Gemfibrozil 1-O-Beta-Glucuronide beta-glucuronidase (GMFL_GLC_GLCAASE)
   Gemfibrozil 1-O-Beta-Glucuronide + H2O → D-glucuronate + Gemfibrozil + H+  (cytosol)
   Genes: 868143.3.2187_56.peg or 868143.3.2188_56.peg

93. M3 Glucuronide beta-glucuronidase (GMFL_MIII_GLC_GLCAASE)
   M3 Glucuronide + H2O → D-glucuronate + Gemfibrozil M3 (Benzoic Acid Metabolite) + H+  (cytosol)
   Genes: 868143.3.2187_56.peg or 868143.3.2188_56.peg